One subsystem of SR_RA_Cellulose (itsamit/BovineGut), a genome-scale metabolic model of an organism or community that the file does not name: 6 reactions and 8 genes.
The model file names no subsystems; reactions are grouped by the subsystem or pathway that their identifiers have in BiGG, VMH, KEGG or MetaCyc, so a group may be only a fragment of its pathway.

- D-Mucic acid -> 5-Dehydro-4-deoxy-D-glucarate + H2O in the c0sr. galactarate hydro lyase 5 dehydro 4 deoxy D glucarate forming (EC 4.2.1.42), encoded by fig|6666666.1104745.peg.1727.
- GDP-L-galactose + Phosphate + H+ <-> L-Galactose 1-phosphate + GDP in the c0sr. rxn07493 (EC 2.7.7.-, 2.7.7.69), encoded by fig|6666666.1104745.peg.602.
- L-Galactono-1,4-lactone + O2 <-> L-Ascorbate + H2O2 + H+ in the c0sr. L-Galactono-1,4-lactone:oxygen 3-oxidoreductase (EC 1.3.3.12), encoded by fig|6666666.1104745.peg.2277.
- D-Mucic acid -> 5-Dehydro-4-deoxy-D-glucarate + H2O in the c0ra. galactarate hydro lyase 5 dehydro 4 deoxy D glucarate forming (EC 4.2.1.42), encoded by fig|6666666.1104744.peg.4169 or fig|6666666.1104744.peg.437 or fig|6666666.1104744.peg.3274.
- GDP-L-gulose <-> GDP-L-galactose in the c0ra. rxn07488 (EC 5.1.3.-), encoded by fig|6666666.1104744.peg.440.
- Phosphate + H+ + GDP-L-galactose <-> L-Galactose 1-phosphate + GDP in the c0ra. rxn07493 (EC 2.7.7.-, 2.7.7.69), encoded by fig|6666666.1104744.peg.1101.

Genes: fig|6666666.1104745.peg.1727, fig|6666666.1104745.peg.602, fig|6666666.1104745.peg.2277, fig|6666666.1104744.peg.4169, fig|6666666.1104744.peg.437, fig|6666666.1104744.peg.3274, fig|6666666.1104744.peg.440, fig|6666666.1104744.peg.1101

Subsystem: Ascorbate and aldarate metabolism